One subsystem of Path2Models BMID000000140669, a genome-scale metabolic model of Acaryochloris marina (strain MBIC 11017): 4 reactions and 4 genes.
The model assigns no subsystems; reactions are grouped by the KEGG pathway of their KEGG reaction, so a group may be only a fragment of its pathway. Arrows are two-way because the pipeline did not curate directions.

1. 1-hydroxymethylnaphthalene:NAD+ oxidoreductase, EC 1.1.1.1
   H(+) + NADH(2-) + 1-naphthaldehyde <-> (1-naphthyl)methanol + NAD(+)  (intracellular)
   Genes: AM1_0442 or AM1_2463 or AM1_D0148

2. (2-naphthyl)methanol:NAD+ oxidoreductase, EC 1.1.1.1, 1.1.1.90
   H(+) + NADH(2-) + 2-naphthaldehyde <-> (2-naphthyl)methanol + NAD(+)  (intracellular)
   Genes: AM1_0442 or AM1_2463 or AM1_D0148

3. salicylate,NADH:oxygen oxidoreductase (1-hydroxylating,decarboxylating), EC 1.14.13.1
   2 H(+) + NADH(2-) + dioxygen + 4-methylsalicylate <-> CO(2) + H2O + NAD(+) + 4-methylcatechol  (intracellular)
   Genes: MetaCyc_GCZJ_2155_MONOMER

4. salicylate,NADH:oxygen oxidoreductase (1-hydroxylating, decarboxylating), EC 1.14.13.1
   2 H(+) + NADH(2-) + salicylate + dioxygen <-> CO(2) + catechol + H2O + NAD(+)  (intracellular)
   Genes: MetaCyc_GCZJ_2155_MONOMER

Genes: AM1_0442, AM1_2463, AM1_D0148, MetaCyc_GCZJ_2155_MONOMER

Subsystem: Naphthalene degradation